Model Exported from COBRA Toolbox (emilpaulitz/PCM): MetaCyc:vitamin E biosynthesis (tocopherols)
Organism: an organism or community that the file does not name
12 reactions and 5 genes.

1. 4-hydroxyphenylpyruvate:oxygen oxidoreductase (hydroxylating,decarboxylating); 1.13.11.27
   O2, oxygen + 3-(4-Hydroxyphenyl)pyruvate + 7.53333 prot_P93836 → Homogentisate + CO2, carbon dioxide  (chloroplast)
   Genes: At1g06570

2. phytyl-diphosphate:homogentisate phytyltransferase (decarboxylating), EC 2.5.1.115
   Homogentisate + [PR010401] Phytyl_diphosphate + 5.83112 prot_Q8VWJ1 → Diphosphate, Pyrophosphate + 2-Methyl-6-phytylquinol + CO2, carbon dioxide  (chloroplast)
   Genes: At2g18950
   Note: Imported from aragem model, gpr from Uniprot

3. S-adenosyl-L-methionine:2-methyl-6-phytyl-1,4-benzoquinol C3-methyltransferase, EC 2.1.1.295
   2-Methyl-6-phytylquinol + S-Adenosylmethionine + 0.150496 prot_Q9LY74 → H+, proton + 2,3-Dimethyl-5-phytylquinol + Adenosylhomocysteine  (chloroplast)
   Genes: At3g63410

4. S-adenosyl-L-methionine:2-methyl-6-phytyl-1,4-benzoquinol C3-methyltransferase (reversible), EC 2.1.1.295
   H+, proton + 2,3-Dimethyl-5-phytylquinol + Adenosylhomocysteine + 0.194986 prot_Q9LY74 → 2-Methyl-6-phytylquinol + S-Adenosylmethionine  (chloroplast)
   Genes: At3g63410

5. delta-tocopherol lyase (decyclizing), EC 5.5.1.24
   2-Methyl-6-phytylquinol + 0.625611 prot_Q94FY7 → delta-Tocopherol  (chloroplast)
   Genes: At4g32770

6. delta-tocopherol lyase (decyclizing) (reversible), EC 5.5.1.24
   delta-Tocopherol + 0.754851 prot_Q94FY7 → 2-Methyl-6-phytylquinol  (chloroplast)
   Genes: At4g32770

7. S-adenosyl-L-methionine:delta-tocopherol 5-O-methyltransferase, EC 2.1.1.95
   delta-Tocopherol + S-Adenosylmethionine + 352546 prot_Q9ZSK1 → H+, proton + beta-Tocopherol + Adenosylhomocysteine  (chloroplast)
   Genes: At1g64970
   Note: Imported from aragem model, gpr from Uniprot

8. (reversible)
   H+, proton + alpha-Tocopherol + Adenosylhomocysteine + 0.447474 prot_standard → beta-Tocopherol + S-Adenosylmethionine  (chloroplast)
   Note: Enzyme not yet characterized but beta-tocopherol can be produced and alpha-tocopherol is the most active vitamin E

9. rxn07339
   beta-Tocopherol + S-Adenosylmethionine + 0.447474 prot_standard → H+, proton + alpha-Tocopherol + Adenosylhomocysteine  (chloroplast)
   Note: Enzyme not yet characterized but beta-tocopherol can be produced and alpha-tocopherol is the most active vitamin E

10. S-adenosyl-L-methionine:gamma-tocopherol 5-O-methyltransferase, EC 2.1.1.95
   gamma-Tocopherol + S-Adenosylmethionine + 3525.46 prot_Q9ZSK1 → H+, proton + alpha-Tocopherol + Adenosylhomocysteine  (chloroplast)
   Genes: At1g64970
   Note: Imported from aragem model, gpr from Uniprot

11. gamma-tocopherol lyase (decyclizing), EC 5.5.1.24
   2,3-Dimethyl-5-phytylquinol + 0.506237 prot_Q94FY7 → gamma-Tocopherol  (chloroplast)
   Genes: At4g32770

12. gamma-tocopherol lyase (decyclizing) (reversible), EC 5.5.1.24
   gamma-Tocopherol + 0.677927 prot_Q94FY7 → 2,3-Dimethyl-5-phytylquinol  (chloroplast)
   Genes: At4g32770